Pathway: Phenylalanine metabolism - Synechococcus sp. CC9902
KEGG pathway sye00360
Organism: Synechococcus sp. CC9902 (Prokaryotes > Bacteria > Cyanobacteriota > Synechococcus)
The steps and any description are KEGG's general ones. This genome's genes are matched to them by orthology.
Class: Metabolism > Amino acid metabolism

Reactions
- Phenylpyruvate <=> L-Phenylalanine. L-Phenylalanine + 2-Oxoglutarate <=> Phenylpyruvate + L-Glutamate (R00694, EC 2.6.1.1, 2.6.1.9). Catalysed by aspartate aminotransferase: Syncc9902_1182; histidinol-phosphate aminotransferase: Syncc9902_2133.
- Phenylpyruvate <=> 2-Hydroxy-3-phenylpropenoate (R01378, EC 5.3.2.1). Catalysed by phenylpyruvate tautomerase: Syncc9902_1470.
